Biotin metabolism in Halorhabdus utahensis (strain DSM 12940 / JCM 11049 / AX-2)
Subsystem of Path2Models BMID000000140902, a genome-scale metabolic model of Halorhabdus utahensis (strain DSM 12940 / JCM 11049 / AX-2). It holds 2 reactions and 2 genes.
The model assigns no subsystems; reactions are grouped by the KEGG pathway of their KEGG reaction, so a group may be only a fragment of its pathway. Arrows are two-way because the pipeline did not curate directions.

1. 3-hydroxyglutaryl-[acp]-methyl-ester:NADP+ oxidoreductase (MNXR61368_i), EC 1.1.1.100
   H(+) + NADPH + 3-Ketoglutaryl-[acp] methyl ester <-> NADP(+) + 3-Hydroxyglutaryl-[acp] methyl ester  (intracellular)
   Genes: HUTA_RS04980 or HUTA_RS07910
   KEGG R10116

2. 3-hydroxypimeloyl-[acp]-methyl-ester:NADP+ oxidoreductase (MNXR61372_i), EC 1.1.1.100
   H(+) + NADPH + 3-Ketopimeloyl-[acp] methyl ester <-> NADP(+) + 3-Hydroxypimeloyl-[acp] methyl ester  (intracellular)
   Genes: HUTA_RS04980 or HUTA_RS07910
   KEGG R10120